Flagellar assembly - Treponema pallidum subsp. pertenue Gauthier
KEGG pathway tpg02040
Organism: Treponema pallidum subsp. pertenue Gauthier (Prokaryotes > Bacteria > Spirochaetota > Treponema)
Derived from the reference map by orthology, which does not show that the pathway is active here.
Class: Cellular Processes > Cell motility

[Genes]
- fliE (TPEGAU_0398): flagellar hook-basal body protein FliE [K02408]
- fliF (TPEGAU_0399): IIISP family Type III (virulence-related) secretory pathway protein [K02409]
- fliG1 (TPEGAU_0026): flagellar motor switch protein FliG [K02410]
- fliG2 (TPEGAU_0400): flagellar motor switch protein FliG [K02410]
- fliH (TPEGAU_0401): IIISP family Type III (virulence-related) secretory pathway protein [K02411]
- fliI (TPEGAU_0402): IIISP family Type III (virulence-related) secretory pathway protein [K02412; EC 7.4.2.8]
- fliJ (TPEGAU_0403): flagellar protein FliJ [K02413]
- fliL2 (TPEGAU_0722): flagellar basal body-associated protein FliL [K02415]
- fliL1 (TPEGAU_0377): flagellar basal body-associated protein FliL [K02415]
- fliM (TPEGAU_0721): flagellar motor switch protein FliM [K02416]
- fliY (TPEGAU_0720): bifunctional chemotaxis protein CheC/flagellar motor switch protein FliY [K02417]
- fliO (TPEGAU_0719): putative flagellar biogenesis protein FliO [K02418]
- fliP (TPEGAU_0718): IIISP family Type III (virulence-related) secretory pathway protein [K02419]
- fliQ (TPEGAU_0717): IIISP family Type III (virulence-related) secretory pathway protein [K02420]
- fliR (TPEGAU_0716): IIISP family Type III (virulence-related) secretory pathway protein [K02421]
- flhA (TPEGAU_0714): IIISP family Type III (virulence-related) secretory pathway protein [K02400]
- flhB (TPEGAU_0715): IIISP family Type III (virulence-related) secretory pathway protein [K02401]
- flgB (TPEGAU_0396): flagellar basal-body rod protein FlgB [K02387]
- flgC (TPEGAU_0397): flagellar basal-body rod protein FlgC [K02388]
- flgD (TPEGAU_0728): flagellar basal body rod modification protein FlgD [K02389]
- flgE (TPEGAU_0727): flagellar hook protein FlgE [K02390]
- flgG2 (TPEGAU_0961): flagellar basal body rod protein FlgG [K02391]
- flgG1 (TPEGAU_0960): flagellar basal body rod protein FlgG [K02392]
- flgJ (TPEGAU_0959): putative flagellar protein FlgJ [K02395]
- flgK (TPEGAU_0660): flagellar hook-associated protein FlgK [K02396]
- flgL (TPEGAU_0659): flagellar hook-associated protein FlgL [K02397]
- flaB2 (TPEGAU_0868): flagellar filament core protein FlaB [K02406]
- flaB3 (TPEGAU_0870): flagellar filament core protein FlaB [K02406]
- flaB1 (TPEGAU_0792): flagellar filament core protein FlaB [K02406]
- fliD (TPEGAU_0872): flagellar hook-associated protein FliD [K02407]
- fliS (TPEGAU_0943): flagellar protein FliS [K02422]
- motA (TPEGAU_0725): Mot family proton (H+) or sodium (Na+) transporter MotA [K02556]
- motB (TPEGAU_0724): Mot family proton (H+) or sodium (Na+) transporter MotB [K02557]
- rpoD (TPEGAU_0493): DNA-directed RNA polymerase sigma subunit RpoD [K03086]
- rpoN (TPEGAU_0111): DNA-directed RNA polymerase sigma subunit RpoN [K03092]
- whiG (TPEGAU_0709): DNA-directed RNA polymerase sigma subunit WhiG [K02405]
